One subsystem of Path2Models BMID000000142037, a genome-scale metabolic model of Clostridium botulinum (strain ATCC 19397 / Type A): 6 reactions and 7 genes.
The model assigns no subsystems; reactions are grouped by the KEGG pathway of their KEGG reaction, so a group may be only a fragment of its pathway. Arrows are two-way because the pipeline did not curate directions.

1. Acetyl-CoA:acetyl-CoA C-acetyltransferase, EC 2.3.1.16, 2.3.1.9
   CoA + acetoacetyl-CoA(4-) <=> 2 acetyl-CoA(4-)  (intracellular)
   Genes: CLB_3236
   KEGG R00238

2. L-2-aminoadipate:2-oxoglutarate aminotransferase, EC 2.6.1.39
   2-oxoglutarate + L-2-aminoadipate <=> 2-oxoadipate(2-) + L-glutamate  (intracellular)
   Genes: CLB_1737
   KEGG R01939

3. (S)-3-Hydroxybutanoyl-CoA hydro-lyase, EC 4.2.1.-, 4.2.1.116, 4.2.1.17, 4.2.1.55
   H2O + crotonoyl-CoA(4-) <=> (S)-3-hydroxybutanoyl-CoA(4-)  (intracellular)
   Genes: CLB_3238 or MetaCyc_GH1E_3204_MONOMER
   KEGG R03026

4. (S)-3-Hydroxybutanoyl-CoA:NAD+ oxidoreductase, EC 1.1.1.157, 1.1.1.211, 1.1.1.35
   H(+) + NADH(2-) + acetoacetyl-CoA(4-) <=> (S)-3-hydroxybutanoyl-CoA(4-) + NAD(+)  (intracellular)
   Genes: CLB_3237
   KEGG R01975

5. 4-Trimethylammoniobutanal:NAD+ 1-oxidoreductase, EC 1.2.1.3, 1.2.1.47
   H2O + NAD(+) + 4-trimethylammoniobutanal <=> 2 H(+) + NADH(2-) + 4-(trimethylammonio)butanoate  (intracellular)
   Genes: CLB_1139
   KEGG R03283

6. Butanoyl-CoA:(acceptor) 2,3-oxidoreductase, EC 1.3.1.44, 1.3.8.1, 1.3.99.2
   H(+) + NADH(2-) + crotonoyl-CoA(4-) <=> butanoyl-CoA + NAD(+)  (intracellular)
   Genes: CLB_3235
   KEGG R01171

Genes: CLB_3236, CLB_1737, CLB_1139, CLB_3235, CLB_3238, MetaCyc_GH1E_3204_MONOMER, CLB_3237

Subsystem: Lysine degradation